Cardiolipin Biosynthesis CL(15:0/i-17:0/22:0/i-24:0) (SMP0223229)

Organism: Homo sapiens
Category: Metabolite Pathway / Metabolic

Reactions among these elements
1. Dihydroxyacetone phosphate + NADH => Glycerol 3-phosphate + NAD; catalysed by Glycerol-3-phosphate dehydrogenase [NAD(+)], cytoplasmic (GPD1)
2. CDP-DG(15:0/15:0) + Glycerol 3-phosphate => PGP(15:0/15:0) + Cytidine monophosphate; catalysed by CDP-diacylglycerol--glycerol-3-phosphate 3-phosphatidyltransferase, mitochondrial

Proteins
Glycerol-3-phosphate dehydrogenase [NAD(+)], cytoplasmic (GPD1, P21695); 1-Acyl-sn-glycerol-3-phosphate acyltransferase epsilon (AGPAT5, Q9NUQ2); Phosphatidate cytidylyltransferase 2 (CDS2, O95674); CDP-diacylglycerol--glycerol-3-phosphate 3-phosphatidyltransferase, mitochondrial (PGS1, Q32NB8); Phosphatidylglycerophosphatase and protein-tyrosine phosphatase 1 (PTPMT1, Q8WUK0); Cardiolipin synthase (CRLS1, Q9UJA2); Glycerol-3-phosphate acyltransferase

Genes in the diagram
GPAM

Metabolites
CDP-DG(15:0/15:0); Coenzyme A; Cytidine monophosphate; Cytidine triphosphate; Dihydroxyacetone phosphate; Glycerol 3-phosphate; Hydrogen Ion; LysoPA(15:0/0:0); NAD; NADH; Oleoyl-CoA; PA(15:0/15:0); PG(16:0/16:0); PGP(15:0/15:0); Phosphate; Pyrophosphate; Tetradecanoyl-CoA ; Water

Summary
Cardiolipin (CL) is an important component of the inner mitochondrial membrane where it constitutes about 20% of the total lipid composition. It is essential for the optimal function of numerous enzymes that are involved in mitochondrial energy metabolism (Wikipedia). Cardiolipin biosynthesis occurs mainly in the mitochondria, but there also exists an alternative synthesis route for CDP-diacylglycerol that takes place in the endoplasmic reticulum. This second route may supplement this pathway. All membrane-localized enzymes are coloured dark green in the image. First, dihydroxyacetone phosphate (or glycerone phosphate) from glycolysis is used by the cytosolic enzyme glycerol-3-phosphate dehydrogenase [NAD(+)] to synthesize sn-glycerol 3-phosphate. Second, the mitochondrial outer membrane enzyme glycerol-3-phosphate acyltransferase esterifies an acyl-group to the sn-1 position of sn-glycerol 3-phosphate to form 1-acyl-sn-glycerol 3-phosphate (lysophosphatidic acid or LPA). Third, the enzyme 1-acyl-sn-glycerol-3-phosphate acyltransferase converts LPA into phosphatidic acid (PA or 1,2-diacyl-sn-glycerol 3-phosphate) by esterifying an acyl-group to the sn-2 position of the glycerol backbone. PA is then transferred to the inner mitochondrial membrane to continue cardiolipin synthesis. Fourth, magnesium-dependent phosphatidate cytidylyltransferase catalyzes the conversion of PA into CDP-diacylglycerol. Fifth, CDP-diacylglycerol--glycerol-3-phosphate 3-phosphatidyltransferase synthesizes phosphatidylglycerophosphate (PGP). Sixth, phosphatidylglycerophosphatase and protein-tyrosine phosphatase dephosphorylates PGP to form phosphatidylglycerol (PG). Last, cardiolipin synthase catalyzes the synthesis of cardiolipin by transferring a phosphatidyl group from a second CDP-diacylglycerol to PG. It requires a divalent metal cation cofactor.

References
PMID 16678169, PMID 21173190, PMID 22409430, PMID 18238778, PMID 24549054, PMID 7772607, PMID 14702039, PMID 17974005